A KEGG organism pathway
Organism: Serratia odorifera (Prokaryotes > Bacteria > Enterobacteria > Serratia) (part 3 of 3)
The steps and any description are KEGG's general ones. This genome's genes are matched to them by orthology.

Further reactions:
* D-Fructose 1-phosphate <=> Glycerone phosphate. D-Fructose 1-phosphate <=> Glycerone phosphate + D-Glyceraldehyde (R02568, EC 4.1.2.13). Catalysed by fructose-bisphosphate aldolase, class II: fbaA, fba; fructose-bisphosphate aldolase, class I: fbaB.
* D-Glucose 1-phosphate <=> alpha-D-Glucose. D-Glucose 1-phosphate + H2O <=> alpha-D-Glucose + Orthophosphate (R00947, EC 3.1.3.10). Catalysed by glucose-1-phosphatase: agp_2 (NCTC11214_03615); glucose-1-phosphatase: yihX (NCTC11214_01674).
* alpha-D-Glucose <=> beta-D-Glucose (R01602, EC 5.1.3.3). Catalysed by aldose 1-epimerase: galM (NCTC11214_05611).
* beta-D-Glucose <=> beta-D-Glucose 6-phosphate. ATP + beta-D-Glucose <=> ADP + beta-D-Glucose 6-phosphate (R01600, EC 2.7.1.2). Catalysed by glucokinase: glk (NCTC11214_03267).
* alpha-D-Glucose <=> alpha-D-Glucose 6-phosphate. ATP + alpha-D-Glucose <=> ADP + alpha-D-Glucose 6-phosphate (R01786, EC 2.7.1.2). Catalysed by glucokinase: glk.
* D-Glucose 1-phosphate <=> alpha-D-Glucose 6-phosphate (R00959, EC 5.4.2.2). Catalysed by phosphoglucomutase: pgm (NCTC11214_05683).
* Butanal <=> Butanoyl-CoA. Butanal + CoA + NAD+ <=> Butanoyl-CoA + NADH + H+ (R01172, EC 1.2.1.10). Catalysed by acetaldehyde dehydrogenase / alcohol dehydrogenase: adhE_1.
* Butanoyl-CoA <=> Crotonoyl-CoA. Butanoyl-CoA + NAD+ <=> Crotonoyl-CoA + NADH + H+ (R01171, EC 1.3.1.44). Catalysed by enoyl-[acyl-carrier protein] reductase / trans-2-enoyl-CoA reductase (NAD+): NCTC11214_04318.
* myo-Inositol <=> 2,4,6/3,5-Pentahydroxycyclohexanone. myo-Inositol + NAD+ <=> 2,4,6/3,5-Pentahydroxycyclohexanone + NADH + H+ (R01183, EC 1.1.1.18). Catalysed by myo-inositol 2-dehydrogenase / D-chiro-inositol 1-dehydrogenase: iolG_1 (NCTC11214_01421), iolG_2 (NCTC11214_02456).
* 2,4,6/3,5-Pentahydroxycyclohexanone <=> 3D-3,5/4-Trihydroxycyclohexane-1,2-dione. 2,4,6/3,5-Pentahydroxycyclohexanone <=> 3D-3,5/4-Trihydroxycyclohexane-1,2-dione + H2O (R02782, EC 4.2.1.44). Catalysed by inosose dehydratase: iolE_2 (NCTC11214_01419).
* 3D-3,5/4-Trihydroxycyclohexane-1,2-dione <=> 5-Deoxy-D-glucuronate. 3D-3,5/4-Trihydroxycyclohexane-1,2-dione + H2O <=> 5-Deoxy-D-glucuronate (R08603, EC 3.7.1.22). Catalysed by 3D-(3,5/4)-trihydroxycyclohexane-1,2-dione acylhydrolase (decyclizing): iolD_1 (NCTC11214_01422), iolD_2 (NCTC11214_01423).
* 5-Deoxy-D-glucuronate <=> 2-Deoxy-5-keto-D-gluconic acid (R08503, EC 5.3.1.30). Catalysed by 5-deoxy-glucuronate isomerase: iolB (NCTC11214_01426).
* 2-Deoxy-5-keto-D-gluconic acid <=> 2-Deoxy-5-keto-D-gluconic acid 6-phosphate. 2-Deoxy-5-keto-D-gluconic acid + ATP <=> 2-Deoxy-5-keto-D-gluconic acid 6-phosphate + ADP (R05661, EC 2.7.1.92). Catalysed by 5-dehydro-2-deoxygluconokinase: iolC_2 (NCTC11214_01424).
* Benzoyl phosphate <=> Benzoate. Benzoyl phosphate + H2O <=> Benzoate + Orthophosphate (R01421, EC 3.6.1.7). Catalysed by acylphosphatase: yccX (NCTC11214_05056).
* D-Glucuronate <=> D-Fructuronate (R01482, EC 5.3.1.12). Catalysed by glucuronate isomerase: uxaC.
* Pyridoxine <=> Pyridoxal. Pyridoxine + NADP+ <=> Pyridoxal + NADPH + H+ (R01708, EC 1.1.1.65). Catalysed by pyridoxine 4-dehydrogenase: ydbC_2 (NCTC11214_03546).
* Pyridoxamine <=> Pyridoxal. Pyridoxamine + H2O + Oxygen <=> Pyridoxal + Ammonia + Hydrogen peroxide (R01710, EC 1.4.3.5). Catalysed by pyridoxamine 5'-phosphate oxidase: pdxH (NCTC11214_04602).
* Pyridoxine <=> Pyridoxal. Pyridoxine + Oxygen <=> Pyridoxal + Hydrogen peroxide (R01711, EC 1.4.3.5). Catalysed by pyridoxamine 5'-phosphate oxidase: pdxH.
* L-Homoserine <=> O-Phospho-L-homoserine. ATP + L-Homoserine <=> ADP + O-Phospho-L-homoserine (R01771, EC 2.7.1.39). Catalysed by homoserine kinase: thrB (NCTC11214_00848).
* O-Phospho-L-homoserine <=> L-Threonine. O-Phospho-L-homoserine + H2O <=> L-Threonine + Orthophosphate (R01466, EC 4.2.3.1). Catalysed by threonine synthase: thrC (NCTC11214_00847).
* L-Threonine <=> Glycine. L-Threonine <=> Glycine + Acetaldehyde (R00751, EC 4.1.2.48). Catalysed by threonine aldolase: ltaE_1 (NCTC11214_05223), ltaE_2 (NCTC11214_05224).
* L-Homoserine <=> L-Aspartate 4-semialdehyde. L-Homoserine + NAD+ <=> L-Aspartate 4-semialdehyde + NADH + H+ (R01773, EC 1.1.1.3). Catalysed by bifunctional aspartokinase / homoserine dehydrogenase 1: thrA_1; bifunctional aspartokinase / homoserine dehydrogenase 2: metL.
* L-Homoserine <=> L-Aspartate 4-semialdehyde. L-Homoserine + NADP+ <=> L-Aspartate 4-semialdehyde + NADPH + H+ (R01775, EC 1.1.1.3). Catalysed by bifunctional aspartokinase / homoserine dehydrogenase 1: thrA_1; bifunctional aspartokinase / homoserine dehydrogenase 2: metL.
* L-Homoserine <=> O-Succinyl-L-homoserine. Succinyl-CoA + L-Homoserine <=> CoA + O-Succinyl-L-homoserine (R01777, EC 2.3.1.46). Catalysed by homoserine O-succinyltransferase/O-acetyltransferase: metA (NCTC11214_02111).
* Pectate <=> 4-(4-Deoxy-alpha-D-gluc-4-enuronosyl)-D-galacturonate. Pectate <=> 4-(4-Deoxy-alpha-D-gluc-4-enuronosyl)-D-galacturonate + Pectate (R02361, EC 4.2.2.9). Catalysed by pectate disaccharide-lyase: pelX_3 (NCTC11214_03558).
* 4-(4-Deoxy-alpha-D-gluc-4-enuronosyl)-D-galacturonate <=> 5-Dehydro-4-deoxy-D-glucuronate. 4-(4-Deoxy-alpha-D-gluc-4-enuronosyl)-D-galacturonate <=> 2 5-Dehydro-4-deoxy-D-glucuronate (R04382, EC 4.2.2.6). Catalysed by oligogalacturonide lyase: NCTC11214_03554.
* L-Rhamnose <=> L-Rhamnulose (R02437, EC 5.3.1.14). Catalysed by L-rhamnose isomerase: rhaA (NCTC11214_05018).
* L-Rhamnulose <=> L-Rhamnulose 1-phosphate. ATP + L-Rhamnulose <=> ADP + L-Rhamnulose 1-phosphate (R03014, EC 2.7.1.5). Catalysed by rhamnulokinase: rhaB (NCTC11214_05019).
* L-Rhamnulose 1-phosphate <=> (S)-Lactaldehyde + Glycerone phosphate. L-Rhamnulose 1-phosphate <=> Glycerone phosphate + (S)-Lactaldehyde (R02263, EC 4.1.2.19). Catalysed by rhamnulose-1-phosphate aldolase: rhaD (NCTC11214_05017).
* (S)-Lactaldehyde <=> (S)-Lactate. (S)-Lactaldehyde + NAD+ + H2O <=> (S)-Lactate + NADH + H+ (R01446, EC 1.2.1.22). Catalysed by lactaldehyde dehydrogenase / glycolaldehyde dehydrogenase: aldA_2.
* 2,4-Diketo-3-deoxy-L-fuconate <=> (S)-Lactate. 2,4-Diketo-3-deoxy-L-fuconate + H2O <=> (S)-Lactate + Pyruvate (R10691, EC 3.7.1.26). Catalysed by 2,4-didehydro-3-deoxy-L-rhamnonate hydrolase: NCTC11214_00917.
* D-Mannonate <=> D-Fructuronate. D-Mannonate + NAD+ <=> D-Fructuronate + NADH + H+ (R02454, EC 1.1.1.57). Catalysed by fructuronate reductase: mtlK (NCTC11214_03098), por (NCTC11214_03481).
* Trimethylamine N-oxide <=> Trimethylamine. Trimethylamine + 2 Ferricytochrome c + H2O <=> Trimethylamine N-oxide + 2 Ferrocytochrome c + 2 H+ (R02560, EC 1.7.2.3). Catalysed by trimethylamine-N-oxide reductase (cytochrome c): dmsA_2 (NCTC11214_03487).
* 4-Hydroxyphenylacetate <=> 3,4-Dihydroxyphenylacetate. 4-Hydroxyphenylacetate + Oxygen + NADH + H+ <=> 3,4-Dihydroxyphenylacetate + NAD+ + H2O (R02698, EC 1.14.14.9). Catalysed by 4-hydroxyphenylacetate 3-monooxygenase: hpaB (NCTC11214_00922); flavin reductase (NADH): hpaC (NCTC11214_00921).
* N-Succinyl-LL-2,6-diaminoheptanedioate <=> LL-2,6-Diaminoheptanedioate. N-Succinyl-LL-2,6-diaminoheptanedioate + H2O <=> Succinate + LL-2,6-Diaminoheptanedioate (R02734, EC 3.5.1.18). Catalysed by succinyl-diaminopimelate desuccinylase: argE_1 (NCTC11214_00524), dapE (NCTC11214_03164).
* LL-2,6-Diaminoheptanedioate <=> meso-2,6-Diaminoheptanedioate (R02735, EC 5.1.1.7). Catalysed by diaminopimelate epimerase: dapF (NCTC11214_01945).
* Oxamate + Carbamoyl phosphate <=> Oxalureate. Carbamoyl phosphate + Oxamate <=> Orthophosphate + Oxalureate (R02937, EC 2.1.3.5). Catalysed by oxamate carbamoyltransferase: gatA_1 (NCTC11214_00574).
* D-Fructose <=> D-Fructose 1-phosphate. Protein N(pi)-phospho-L-histidine + D-Fructose <=> Protein histidine + D-Fructose 1-phosphate (R03232, EC 2.7.1.202). Catalysed by fructose PTS system EIIBC or EIIC component: fruA_2 (NCTC11214_03496).
* 2-Carboxy-2,5-dihydro-5-oxofuran-2-acetate <=> 2-Oxo-2,3-dihydrofuran-5-acetate. 2-Carboxy-2,5-dihydro-5-oxofuran-2-acetate <=> 2-Oxo-2,3-dihydrofuran-5-acetate + CO2 (R03470, EC 4.1.1.44). Catalysed by 4-carboxymuconolactone decarboxylase: NCTC11214_05462.
* 7-Methyl-3-oxo-6-octenoyl-CoA <=> 5-Methylhex-4-enoyl-CoA + Acetyl-CoA. 7-Methyl-3-oxo-6-octenoyl-CoA + CoA <=> 5-Methylhex-4-enoyl-CoA + Acetyl-CoA (R08091, EC 2.3.1.16). Catalysed by acetyl-CoA acyltransferase: fadA, fadI.
* (2E)-5-Methylhexa-2,4-dienoyl-CoA <=> 3-Hydroxy-5-methylhex-4-enoyl-CoA. (2E)-5-Methylhexa-2,4-dienoyl-CoA + H2O <=> 3-Hydroxy-5-methylhex-4-enoyl-CoA (R08093, EC 4.2.1.17). Catalysed by enoyl-CoA hydratase: echA8; 3-hydroxyacyl-CoA dehydrogenase / enoyl-CoA hydratase / 3-hydroxybutyryl-CoA epimerase: fadJ; 3-hydroxyacyl-CoA dehydrogenase / enoyl-CoA hydratase / 3-hydroxybutyryl-CoA epimerase / enoyl-CoA isomerase: fadB_2.
* 3-Hydroxy-5-methylhex-4-enoyl-CoA <=> 5-Methyl-3-oxo-4-hexenoyl-CoA. 3-Hydroxy-5-methylhex-4-enoyl-CoA + NAD+ <=> 5-Methyl-3-oxo-4-hexenoyl-CoA + NADH + H+ (R08094, EC 1.1.1.35). Catalysed by 3-hydroxyacyl-CoA dehydrogenase / enoyl-CoA hydratase / 3-hydroxybutyryl-CoA epimerase: fadJ; 3-hydroxyacyl-CoA dehydrogenase / enoyl-CoA hydratase / 3-hydroxybutyryl-CoA epimerase / enoyl-CoA isomerase: fadB_2.
* 5-Methyl-3-oxo-4-hexenoyl-CoA <=> 3-Methylcrotonyl-CoA. 5-Methyl-3-oxo-4-hexenoyl-CoA + CoA <=> 3-Methylcrotonyl-CoA + Acetyl-CoA (R08095, EC 2.3.1.16). Catalysed by acetyl-CoA acyltransferase: fadA, fadI.
* O-Phospho-L-serine <=> 3-Phosphonooxypyruvate. O-Phospho-L-serine + 2-Oxoglutarate <=> 3-Phosphonooxypyruvate + L-Glutamate (R04173, EC 2.6.1.52). Catalysed by phosphoserine aminotransferase: serC (NCTC11214_05123).
* 2,3,4,5-Tetrahydrodipicolinate <=> (2S,4S)-4-Hydroxy-2,3,4,5-tetrahydrodipicolinate. 2,3,4,5-Tetrahydrodipicolinate + NAD+ + H2O <=> (2S,4S)-4-Hydroxy-2,3,4,5-tetrahydrodipicolinate + NADH + H+ (R04198, EC 1.17.1.8). Catalysed by 4-hydroxy-tetrahydrodipicolinate reductase: dapB (NCTC11214_00825).
* 2,3,4,5-Tetrahydrodipicolinate <=> (2S,4S)-4-Hydroxy-2,3,4,5-tetrahydrodipicolinate. 2,3,4,5-Tetrahydrodipicolinate + NADP+ + H2O <=> (2S,4S)-4-Hydroxy-2,3,4,5-tetrahydrodipicolinate + NADPH + H+ (R04199, EC 1.17.1.8). Catalysed by 4-hydroxy-tetrahydrodipicolinate reductase: dapB.
* Protoanemonin <=> cis-Acetylacrylate. Protoanemonin + H2O <=> cis-Acetylacrylate (R05510, EC 3.1.1.45). Catalysed by carboxymethylenebutenolidase: clcD_1 (NCTC11214_02039), clcD_2 (NCTC11214_04479).
* 2,3,4,5-Tetrahydrodipicolinate <=> N-Succinyl-2-L-amino-6-oxoheptanedioate. Succinyl-CoA + 2,3,4,5-Tetrahydrodipicolinate + H2O <=> CoA + N-Succinyl-2-L-amino-6-oxoheptanedioate (R04365, EC 2.3.1.117). Catalysed by 2,3,4,5-tetrahydropyridine-2,6-dicarboxylate N-succinyltransferase: dapD (NCTC11214_02846).
* N-Succinyl-LL-2,6-diaminoheptanedioate <=> N-Succinyl-2-L-amino-6-oxoheptanedioate. N-Succinyl-LL-2,6-diaminoheptanedioate + 2-Oxoglutarate <=> N-Succinyl-2-L-amino-6-oxoheptanedioate + L-Glutamate (R04475, EC 2.6.1.17). Catalysed by acetylornithine/N-succinyldiaminopimelate aminotransferase: argD (NCTC11214_01321), puuE_1 (NCTC11214_02367), dat_1 (NCTC11214_04451).
* cis-4-Carboxymethylenebut-2-en-4-olide <=> 2-Maleylacetate. cis-4-Carboxymethylenebut-2-en-4-olide + H2O <=> 2-Maleylacetate (R03893, EC 3.1.1.45). Catalysed by carboxymethylenebutenolidase: clcD_1, clcD_2.
* 1,2-Dichloroethane <=> 2-Chloroethanol. 1,2-Dichloroethane + H2O <=> 2-Chloroethanol + Hydrochloric acid (R05284, EC 3.8.1.5). Catalysed by haloalkane dehalogenase: dhaA (NCTC11214_01991).
* Chloroacetaldehyde <=> Chloroacetic acid. Chloroacetaldehyde + NAD+ + H2O <=> Chloroacetic acid + NADH + H+ (R05286, EC 1.2.1.3). Catalysed by aldehyde dehydrogenase (NAD+): feaB_2, xylG_1, astD_2, puuC_2.
* Chloroacetic acid <=> Glycolate. Chloroacetic acid + H2O <=> Glycolate + Hydrochloric acid (R05287, EC 3.8.1.2, 3.8.1.3). Catalysed by 2-haloacid dehalogenase: hdl_IVa (NCTC11214_04456); haloacetate dehalogenase: dehH1 (NCTC11214_04587).
* trans-1,3-Dichloropropene <=> trans-3-Chloro-2-propene-1-ol. trans-1,3-Dichloropropene + H2O <=> trans-3-Chloro-2-propene-1-ol + Hydrochloric acid (R05367, EC 3.8.1.5). Catalysed by haloalkane dehalogenase: dhaA.
* trans-3-Chloro-2-propene-1-ol <=> trans-3-Chloroallyl aldehyde. trans-3-Chloro-2-propene-1-ol + NAD+ <=> trans-3-Chloroallyl aldehyde + NADH + H+ (R05233, EC 1.1.1.1). Catalysed by S-(hydroxymethyl)glutathione dehydrogenase / alcohol dehydrogenase: frmA_1, frmA_2; acetaldehyde dehydrogenase / alcohol dehydrogenase: adhE_1; alcohol dehydrogenase, propanol-preferring: adhA.
* trans-3-Chloroallyl aldehyde <=> trans-3-Chloroacrylic acid. trans-3-Chloroallyl aldehyde + H2O <=> trans-3-Chloroacrylic acid + 2 H+ (R05237, EC 1.2.1.3). Catalysed by aldehyde dehydrogenase (NAD+): feaB_2, xylG_1, astD_2, puuC_2.
* cis-1,3-Dichloropropene <=> cis-3-Chloro-2-propene-1-ol. cis-1,3-Dichloropropene + H2O <=> cis-3-Chloro-2-propene-1-ol + Hydrochloric acid (R05368, EC 3.8.1.5). Catalysed by haloalkane dehalogenase: dhaA.
* cis-3-Chloro-2-propene-1-ol <=> cis-3-Chloroallyl aldehyde. cis-3-Chloro-2-propene-1-ol + NAD+ <=> cis-3-Chloroallyl aldehyde + NADH + H+ (R05234, EC 1.1.1.1). Catalysed by S-(hydroxymethyl)glutathione dehydrogenase / alcohol dehydrogenase: frmA_1, frmA_2; acetaldehyde dehydrogenase / alcohol dehydrogenase: adhE_1; alcohol dehydrogenase, propanol-preferring: adhA.
* cis-3-Chloroallyl aldehyde <=> cis-3-Chloroacrylic acid. cis-3-Chloroallyl aldehyde + H2O <=> cis-3-Chloroacrylic acid + 2 H+ (R05238, EC 1.2.1.3). Catalysed by aldehyde dehydrogenase (NAD+): feaB_2, xylG_1, astD_2, puuC_2.
* 1,3,4,6-Tetrachloro-1,4-cyclohexadiene <=> 2,4,5-Trichloro-2,5-cyclohexadiene-1-ol. 1,3,4,6-Tetrachloro-1,4-cyclohexadiene + H2O <=> 2,4,5-Trichloro-2,5-cyclohexadiene-1-ol + Hydrochloric acid (R05369, EC 3.8.1.5). Catalysed by haloalkane dehalogenase: dhaA.
* 2,4,5-Trichloro-2,5-cyclohexadiene-1-ol <=> 2,5-Dichloro-2,5-cyclohexadiene-1,4-diol. 2,4,5-Trichloro-2,5-cyclohexadiene-1-ol + H2O <=> 2,5-Dichloro-2,5-cyclohexadiene-1,4-diol + Hydrochloric acid (R05370, EC 3.8.1.5). Catalysed by haloalkane dehalogenase: dhaA.
* Phenylacetaldehyde <=> Phenylacetic acid. Phenylacetaldehyde + NAD+ + H2O <=> Phenylacetic acid + NADH + H+ (R02536, EC 1.2.1.39). Catalysed by phenylacetaldehyde dehydrogenase: feaB_1 (NCTC11214_00494).
* Benzoylacetyl-CoA <=> Benzoyl-CoA. Benzoylacetyl-CoA + CoA <=> Benzoyl-CoA + Acetyl-CoA (R05506, EC 2.3.1.16). Catalysed by acetyl-CoA acyltransferase: fadA, fadI.
* Phenylpropanoate <=> cis-3-(Carboxy-ethyl)-3,5-cyclo-hexadiene-1,2-diol. Phenylpropanoate + Oxygen + NADH + H+ <=> cis-3-(Carboxy-ethyl)-3,5-cyclo-hexadiene-1,2-diol + NAD+ (R06782, EC 1.14.12.19). Catalysed by 3-phenylpropionate/trans-cinnamate dioxygenase ferredoxin reductase component: hcaD; 3-phenylpropionate/trans-cinnamate dioxygenase ferredoxin component: entF_3.
* cis-2-Chloro-4-carboxymethylenebut-2-en-1,4-olide <=> 2-Chloromaleylacetate. cis-2-Chloro-4-carboxymethylenebut-2-en-1,4-olide + H2O <=> 2-Chloromaleylacetate (R05511, EC 3.1.1.45). Catalysed by carboxymethylenebutenolidase: clcD_1, clcD_2.
* trans-4-Carboxymethylenebut-2-en-4-olide <=> 2-Maleylacetate. trans-4-Carboxymethylenebut-2-en-4-olide + H2O <=> 2-Maleylacetate (R06838, EC 3.1.1.45). Catalysed by carboxymethylenebutenolidase: clcD_1, clcD_2.
* Urea-1-carboxylate <=> CO2. Urea-1-carboxylate + H2O <=> 2 CO2 + 2 Ammonia (R00005, EC 3.5.1.54). Catalysed by allophanate hydrolase: gatA_2 (NCTC11214_05515).
* D-Mannonate <=> 2-Dehydro-3-deoxy-D-gluconate. D-Mannonate <=> 2-Dehydro-3-deoxy-D-gluconate + H2O (R05606, EC 4.2.1.8). Catalysed by mannonate dehydratase: uxuA (NCTC11214_03482); mannonate dehydratase: rspA (NCTC11214_03101).
* 2,5-Dichloro-carboxymethylenebut-2-en-4-olide <=> 2,5-Dichloro-4-oxohex-2-enedioate. 2,5-Dichloro-carboxymethylenebut-2-en-4-olide + H2O <=> 2,5-Dichloro-4-oxohex-2-enedioate (R06835, EC 3.1.1.45). Catalysed by carboxymethylenebutenolidase: clcD_1, clcD_2.
* 1-Hydroxymethylnaphthalene <=> 1-Naphthaldehyde. 1-Hydroxymethylnaphthalene + NAD+ <=> 1-Naphthaldehyde + NADH + H+ (R06917, EC 1.1.1.1). Catalysed by S-(hydroxymethyl)glutathione dehydrogenase / alcohol dehydrogenase: frmA_1, frmA_2; acetaldehyde dehydrogenase / alcohol dehydrogenase: adhE_1; alcohol dehydrogenase, propanol-preferring: adhA.
* (2-Naphthyl)methanol <=> 2-Naphthaldehyde. (2-Naphthyl)methanol + NAD+ <=> 2-Naphthaldehyde + NADH + H+ (R06927, EC 1.1.1.1). Catalysed by S-(hydroxymethyl)glutathione dehydrogenase / alcohol dehydrogenase: frmA_1, frmA_2; acetaldehyde dehydrogenase / alcohol dehydrogenase: adhE_1; alcohol dehydrogenase, propanol-preferring: adhA.
* beta-1,2,3,4,5,6-Hexachlorocyclohexane <=> beta-2,3,4,5,6-Pentachlorocyclohexanol. beta-1,2,3,4,5,6-Hexachlorocyclohexane + H2O <=> beta-2,3,4,5,6-Pentachlorocyclohexanol + Hydrochloric acid (R07669, EC 3.8.1.5). Catalysed by haloalkane dehalogenase: dhaA.
* beta-2,3,4,5,6-Pentachlorocyclohexanol <=> beta-2,3,5,6-Tetrachloro-1,4-cyclohexanediol. beta-2,3,4,5,6-Pentachlorocyclohexanol + H2O <=> beta-2,3,5,6-Tetrachloro-1,4-cyclohexanediol + Hydrochloric acid (R07670, EC 3.8.1.5). Catalysed by haloalkane dehalogenase: dhaA.
* Trinitrotoluene <=> 4-Hydroxylamino-2,6-dinitrotoluene. Trinitrotoluene + 2 NADPH + 2 H+ <=> 4-Hydroxylamino-2,6-dinitrotoluene + 2 NADP+ + H2O (R08014, EC 1.-.-.-). Catalysed by N-ethylmaleimide reductase: nemA_1 (NCTC11214_03648), nemA_2 (NCTC11214_04618).
* Trinitrotoluene <=> 4-Hydroxylamino-2,6-dinitrotoluene. Trinitrotoluene + 2 NADH + 2 H+ <=> 4-Hydroxylamino-2,6-dinitrotoluene + 2 NAD+ + H2O (R08017, EC 1.-.-.-). Catalysed by N-ethylmaleimide reductase: nemA_1, nemA_2.
* Trinitrotoluene <=> 2-Hydroxylamino-4,6-dinitrotoluene. Trinitrotoluene + 2 NADH + 2 H+ <=> 2-Hydroxylamino-4,6-dinitrotoluene + 2 NAD+ + H2O (R08042, EC 1.-.-.-). Catalysed by N-ethylmaleimide reductase: nemA_1, nemA_2.
* 5-Fluoromuconolactone <=> 2-Maleylacetate. 5-Fluoromuconolactone + H2O <=> 2-Maleylacetate + Hydrofluoric acid (R08120, EC 3.1.1.45). Catalysed by carboxymethylenebutenolidase: clcD_1, clcD_2.
* 4-Fluoromuconolactone <=> 2-Maleylacetate. 4-Fluoromuconolactone + H2O <=> 2-Maleylacetate + Hydrofluoric acid (R08121, EC 3.1.1.45). Catalysed by carboxymethylenebutenolidase: clcD_1, clcD_2.
* L-Fucono-1,5-lactone <=> L-Fuconate. L-Fucono-1,5-lactone + H2O <=> L-Fuconate (R10689, EC 3.1.1.120). Catalysed by L-fucono-1,5-lactonase: NCTC11214_00915.
* L-Fuconate <=> 2-Dehydro-3-deoxy-L-fuconate. L-Fuconate <=> 2-Dehydro-3-deoxy-L-fuconate + H2O (R03688, EC 4.2.1.68). Catalysed by L-fuconate dehydratase: mdlA_1 (NCTC11214_00916).
* 2-Dehydro-3-deoxy-L-fuconate <=> 2,4-Diketo-3-deoxy-L-fuconate. 2-Dehydro-3-deoxy-L-fuconate + NAD+ <=> 2,4-Diketo-3-deoxy-L-fuconate + NADH + H+ (R10690, EC 1.1.1.434). Catalysed by 2-dehydro-3-deoxy-L-fuconate 4-dehydrogenase: xecD (NCTC11214_00918).
* 2,3,5-Trichlorodienelactone <=> 2,3,5-Trichloromaleylacetate. 2,3,5-Trichlorodienelactone + H2O <=> 2,3,5-Trichloromaleylacetate (R09136, EC 3.1.1.45). Catalysed by carboxymethylenebutenolidase: clcD_1, clcD_2.
* 3-Chloro-2-methyldienelactone <=> 3-Chloro-2-methylmaleylacetate. 3-Chloro-2-methyldienelactone + H2O <=> 3-Chloro-2-methylmaleylacetate (R09220, EC 3.1.1.45). Catalysed by carboxymethylenebutenolidase: clcD_1, clcD_2.
* 2-Chloro-5-methyl-cis-dienelactone <=> 2-Chloro-5-methylmaleylacetate. 2-Chloro-5-methyl-cis-dienelactone + H2O <=> 2-Chloro-5-methylmaleylacetate (R09222, EC 3.1.1.45). Catalysed by carboxymethylenebutenolidase: clcD_1, clcD_2.
* Ethanol <=> Acetaldehyde. Ethanol + Ubiquinone <=> Acetaldehyde + Ubiquinol (R09479, EC 1.1.5.5). Catalysed by alcohol dehydrogenase (quinone), cytochrome c subunit: adhB_1 (NCTC11214_01213), NCTC11214_04703.
* 1D-chiro-Inositol <=> 1-Keto-D-chiro-inositol. 1D-chiro-Inositol + NAD+ <=> 1-Keto-D-chiro-inositol + NADH + H+ (R09951, EC 1.1.1.369). Catalysed by myo-inositol 2-dehydrogenase / D-chiro-inositol 1-dehydrogenase: iolG_1, iolG_2.
* 1-Keto-D-chiro-inositol <=> 2,4,6/3,5-Pentahydroxycyclohexanone (R09952, EC 5.3.99.11). Catalysed by 2-keto-myo-inositol isomerase: NCTC11214_01429.
* Methanesulfonic acid <=> Sulfite. Methanesulfonic acid + Reduced FMN + Oxygen <=> FMN + Sulfite + H2O + Formaldehyde (R10206, EC 1.14.14.34, 1.14.14.5). Catalysed by FMN reductase: ssuE (NCTC11214_05084); alkanesulfonate monooxygenase: ssuD_1 (NCTC11214_03691), ssuD_2 (NCTC11214_05086).
* 2-Amino-2-deoxy-D-gluconate <=> D-Glucosaminate-6-phosphate. 2-Amino-2-deoxy-D-gluconate + Protein N(pi)-phospho-L-histidine <=> D-Glucosaminate-6-phosphate + Protein histidine (R10407, EC 2.7.1.203). Catalysed by D-glucosaminate PTS system EIIA component: NCTC11214_04106; D-glucosaminate PTS system EIIB component: levE (NCTC11214_04107); D-glucosaminate PTS system EIIC component: agaC (NCTC11214_04108); D-glucosaminate PTS system EIID component: manZ_2 (NCTC11214_04109).
* D-Glucosaminate-6-phosphate <=> 2-Dehydro-3-deoxy-6-phospho-D-gluconate. D-Glucosaminate-6-phosphate <=> 2-Dehydro-3-deoxy-6-phospho-D-gluconate + Ammonia (R10408, EC 4.3.1.29). Catalysed by D-glucosaminate-6-phosphate ammonia-lyase: selA_3 (NCTC11214_04110).
* Oxamate <=> Ammonia + Oxalate. Oxamate + H2O <=> Oxalate + Ammonia (R11617, EC 3.5.1.126). Catalysed by oxamate amidohydrolase: ywrD (NCTC11214_00572).
* beta-L-Fucopyranose <=> L-Fucono-1,5-lactone. beta-L-Fucopyranose + NADP+ <=> L-Fucono-1,5-lactone + NADPH + H+ (R13105, EC 1.1.1.435). Catalysed by L-fucose dehydrogenase: lvr (NCTC11214_00914).
* 3,24-Dioxocholest-4-en-26-oyl-CoA <=> 3-Oxochol-4-en-24-oyl-CoA. 3,24-Dioxocholest-4-en-26-oyl-CoA + CoA <=> 3-Oxochol-4-en-24-oyl-CoA + Propanoyl-CoA (R13467, EC 2.3.1.16). Catalysed by acetyl-CoA acyltransferase: fadA, fadI.
* 3,22-Dioxochol-4-en-24-oyl-CoA <=> 3-Oxopregnene-20-carboxyl-CoA. 3,22-Dioxochol-4-en-24-oyl-CoA + CoA <=> 3-Oxopregnene-20-carboxyl-CoA + Acetyl-CoA (R13471, EC 2.3.1.16). Catalysed by acetyl-CoA acyltransferase: fadA, fadI.
* 3-[(3aS,4S,5R,7aS)-5-Hydroxy-7a-methyl-1-oxooctahydro-1H-inden-4-yl]-3-oxopropanoyl-CoA <=> (3aS,4S,5R,7aS)-5-Hydroxy-7a-methyl-1-oxooctahydro-1H-indene-4-carboxyl-CoA + Acetyl-CoA. 3-[(3aS,4S,5R,7aS)-5-Hydroxy-7a-methyl-1-oxooctahydro-1H-inden-4-yl]-3-oxopropanoyl-CoA + CoA <=> (3aS,4S,5R,7aS)-5-Hydroxy-7a-methyl-1-oxooctahydro-1H-indene-4-carboxyl-CoA + Acetyl-CoA (R13479, EC 2.3.1.16). Catalysed by acetyl-CoA acyltransferase: fadA, fadI.
* 9-Carboxy-6-methyl-3,7-dioxononanoyl-CoA <=> 7-Carboxy-4-methyl-5-oxoheptanoyl-CoA. 9-Carboxy-6-methyl-3,7-dioxononanoyl-CoA + CoA <=> 7-Carboxy-4-methyl-5-oxoheptanoyl-CoA + Acetyl-CoA (R13483, EC 2.3.1.16). Catalysed by acetyl-CoA acyltransferase: fadA, fadI.

Other genes on the map:
* kduI (NCTC11214_04717): 4-deoxy-L-threo-5-hexosulose-uronate ketol-isomerase [K01815; EC 5.3.1.17]
* torC (NCTC11214_03490): Cytochrome c-type protein TorC [K03532]
* fdx (NCTC11214_03035): 2Fe-2S ferredoxin [K04755]
* chrR (NCTC11214_04028): Transcriptional activator ChrR [K26933; EC 4.2.99.25]

Name of this pathway: Microbial metabolism in diverse environments - Serratia odorifera
KEGG pathway sof01120

Modules complete in this genome:
* Pentose phosphate pathway (Pentose phosphate cycle) (M00004)
* Pentose phosphate pathway, oxidative phase, glucose-6P => ribulose-5P (M00006)
* Pentose phosphate pathway, non-oxidative phase, fructose-6P => ribose-5P (M00007)
* Entner-Doudoroff pathway, glucose-6P => glyceraldehyde-3P + pyruvate (M00008)
* Assimilatory sulfate reduction, sulfate => H2S (M00176)
* Homoprotocatechuate degradation, homoprotocatechuate => 2-oxohept-3-enedioate (M00533)
* Assimilatory nitrate reduction, nitrate => ammonia (M00531)
* Dissimilatory nitrate reduction, nitrate => ammonia (M00530)
* Nicotinate degradation, nicotinate => fumarate (M00622)
* Phosphate acetyltransferase-acetate kinase pathway, acetyl-CoA => acetate (M00579)
* CAM (Crassulacean acid metabolism), dark (M00168)

Related pathways:
* Glycolysis / Gluconeogenesis; Citrate cycle (TCA cycle); Pentose phosphate pathway; Fructose and mannose metabolism; Ascorbate and aldarate metabolism; Purine metabolism; Glycine, serine and threonine metabolism; Lysine biosynthesis; Lysine degradation; Tyrosine metabolism; Phenylalanine metabolism; Chlorocyclohexane and chlorobenzene degradation; Benzoate degradation; Fluorobenzoate degradation; Phosphonate and phosphinate metabolism; Inositol phosphate metabolism; Pyruvate metabolism; Xylene degradation; Toluene degradation; Chloroalkane and chloroalkene degradation; Naphthalene degradation; Aminobenzoate degradation; Glyoxylate and dicarboxylate metabolism; Nitrotoluene degradation; Methane metabolism; Vitamin B6 metabolism; Nicotinate and nicotinamide metabolism; Limonene degradation; Pinene, camphor and geraniol degradation; Nitrogen metabolism; Sulfur metabolism; Caprolactam degradation
